A KEGG organism pathway
Organism: Microbacterium sp. Nx66 (Prokaryotes > Bacteria > Actinomycetota > Microbacterium)
Genes are placed on KEGG's reference pathway by orthology. The organism may not use every step.
Only part of this genome's gene assignments is listed here.

[Reaction sequence 1]
1. Pyruvate => (S)-2-Acetolactate. (S)-2-Acetolactate + CO2 <=> 2 Pyruvate (R00226, EC 2.2.1.6). Catalysed by acetolactate synthase I/III small subunit: ilvH (MICNX66_1499).
2. (S)-2-Acetolactate <=> 3-Hydroxy-3-methyl-2-oxobutanoic acid (R05071, EC 1.1.1.86). Catalysed by ketol-acid reductoisomerase: ilvC (MICNX66_1500).
3. 3-Hydroxy-3-methyl-2-oxobutanoic acid => (R)-2,3-Dihydroxy-3-methylbutanoate. (R)-2,3-Dihydroxy-3-methylbutanoate + NADP+ <=> 3-Hydroxy-3-methyl-2-oxobutanoic acid + NADPH + H+ (R04440, EC 1.1.1.86). Catalysed by ketol-acid reductoisomerase: ilvC.
  Alternative to steps 2-3: (S)-2-Acetolactate => (R)-2,3-Dihydroxy-3-methylbutanoate. (R)-2,3-Dihydroxy-3-methylbutanoate + NADP+ <=> (S)-2-Acetolactate + NADPH + H+ (R04439, EC 1.1.1.86). Catalysed by ketol-acid reductoisomerase: ilvC.
4. (R)-2,3-Dihydroxy-3-methylbutanoate => 3-Methyl-2-oxobutanoic acid. (R)-2,3-Dihydroxy-3-methylbutanoate <=> 3-Methyl-2-oxobutanoic acid + H2O (R04441, EC 4.2.1.9). Catalysed by dihydroxy-acid dehydratase: ilvD (MICNX66_1497).
5. 3-Methyl-2-oxobutanoic acid <=> L-Valine. L-Valine + 2-Oxoglutarate <=> 3-Methyl-2-oxobutanoic acid + L-Glutamate (R01214, EC 2.6.1.42). Catalysed by branched-chain amino acid aminotransferase: ilvE (MICNX66_1519).
6. New starting compound: 2-Oxobutanoate => (S)-2-Aceto-2-hydroxybutanoate. Pyruvate + 2-Oxobutanoate <=> (S)-2-Aceto-2-hydroxybutanoate + CO2 (R08648, EC 2.2.1.6). Catalysed by acetolactate synthase I/III small subunit: ilvH.
7. (S)-2-Aceto-2-hydroxybutanoate <=> (R)-3-Hydroxy-3-methyl-2-oxopentanoate (R05069, EC 1.1.1.86). Catalysed by ketol-acid reductoisomerase: ilvC.
8. (R)-3-Hydroxy-3-methyl-2-oxopentanoate => (R)-2,3-Dihydroxy-3-methylpentanoate. (R)-2,3-Dihydroxy-3-methylpentanoate + NADP+ <=> (R)-3-Hydroxy-3-methyl-2-oxopentanoate + NADPH + H+ (R05068, EC 1.1.1.86). Catalysed by ketol-acid reductoisomerase: ilvC.
9. (R)-2,3-Dihydroxy-3-methylpentanoate => (S)-3-Methyl-2-oxopentanoic acid. (R)-2,3-Dihydroxy-3-methylpentanoate <=> (S)-3-Methyl-2-oxopentanoic acid + H2O (R05070, EC 4.2.1.9). Catalysed by dihydroxy-acid dehydratase: ilvD.
10. (S)-3-Methyl-2-oxopentanoic acid <=> L-Isoleucine. L-Isoleucine + 2-Oxoglutarate <=> (S)-3-Methyl-2-oxopentanoic acid + L-Glutamate (R02199, EC 2.6.1.42). Catalysed by branched-chain amino acid aminotransferase: ilvE.

[Reaction sequence 2 (genes listed for only part of it)]
1. L-Aspartate => 4-Phospho-L-aspartate. ATP + L-Aspartate <=> ADP + 4-Phospho-L-aspartate (R00480, EC 2.7.2.4). Catalysed by aspartate kinase: ask (MICNX66_2614).
2. 4-Phospho-L-aspartate => L-Aspartate 4-semialdehyde. L-Aspartate 4-semialdehyde + Orthophosphate + NADP+ <=> 4-Phospho-L-aspartate + NADPH + H+ (R02291, EC 1.2.1.11). Catalysed by aspartate-semialdehyde dehydrogenase: asd (MICNX66_2613).
3. L-Aspartate 4-semialdehyde => (2S,4S)-4-Hydroxy-2,3,4,5-tetrahydrodipicolinate. Reaction R10147.
4. (2S,4S)-4-Hydroxy-2,3,4,5-tetrahydrodipicolinate => 2,3,4,5-Tetrahydrodipicolinate. 2,3,4,5-Tetrahydrodipicolinate + NAD+ + H2O <=> (2S,4S)-4-Hydroxy-2,3,4,5-tetrahydrodipicolinate + NADH + H+ (R04198, EC 1.17.1.8). Catalysed by 4-hydroxy-tetrahydrodipicolinate reductase: dapB (MICNX66_1449). Alternatively: 2,3,4,5-Tetrahydrodipicolinate + NADP+ + H2O <=> (2S,4S)-4-Hydroxy-2,3,4,5-tetrahydrodipicolinate + NADPH + H+ (R04199, EC 1.17.1.8). Catalysed by 4-hydroxy-tetrahydrodipicolinate reductase: dapB.
5. 2,3,4,5-Tetrahydrodipicolinate => N-Succinyl-2-L-amino-6-oxoheptanedioate. Succinyl-CoA + 2,3,4,5-Tetrahydrodipicolinate + H2O <=> CoA + N-Succinyl-2-L-amino-6-oxoheptanedioate (R04365, EC 2.3.1.117). Catalysed by 2,3,4,5-tetrahydropyridine-2,6-dicarboxylate N-succinyltransferase: dapD (MICNX66_1172).
6. N-Succinyl-2-L-amino-6-oxoheptanedioate => N-Succinyl-LL-2,6-diaminoheptanedioate. N-Succinyl-LL-2,6-diaminoheptanedioate + 2-Oxoglutarate <=> N-Succinyl-2-L-amino-6-oxoheptanedioate + L-Glutamate (R04475, EC 2.6.1.17). Catalysed by acetylornithine/N-succinyldiaminopimelate aminotransferase: argD (MICNX66_2205).
7. N-Succinyl-LL-2,6-diaminoheptanedioate => LL-2,6-Diaminoheptanedioate. N-Succinyl-LL-2,6-diaminoheptanedioate + H2O <=> Succinate + LL-2,6-Diaminoheptanedioate (R02734, EC 3.5.1.18). Catalysed by succinyl-diaminopimelate desuccinylase: dapE (MICNX66_1173).
8. LL-2,6-Diaminoheptanedioate <=> meso-2,6-Diaminoheptanedioate (R02735, EC 5.1.1.7). Catalysed by diaminopimelate epimerase: dapF (MICNX66_1470).
9. meso-2,6-Diaminoheptanedioate => L-Lysine. meso-2,6-Diaminoheptanedioate <=> L-Lysine + CO2 (R00451, EC 4.1.1.20). Catalysed by diaminopimelate decarboxylase: lysA (MICNX66_1359).

[Reaction sequence 3 (genes listed for only part of it)]
1. Phosphoenolpyruvate + D-Erythrose 4-phosphate => 2-Dehydro-3-deoxy-D-arabino-heptonate 7-phosphate. Phosphoenolpyruvate + D-Erythrose 4-phosphate + H2O <=> 2-Dehydro-3-deoxy-D-arabino-heptonate 7-phosphate + Orthophosphate (R01826, EC 2.5.1.54). Catalysed by 3-deoxy-7-phosphoheptulonate synthase: aroH (MICNX66_2124).
2. 2-Dehydro-3-deoxy-D-arabino-heptonate 7-phosphate => 3-Dehydroquinate. 2-Dehydro-3-deoxy-D-arabino-heptonate 7-phosphate <=> 3-Dehydroquinate + Orthophosphate (R03083, EC 4.2.3.4). Catalysed by 3-dehydroquinate synthase: aroB (MICNX66_1753).
3. 3-Dehydroquinate => 3-Dehydroshikimate. 3-Dehydroquinate <=> 3-Dehydroshikimate + H2O (R03084, EC 4.2.1.10). Catalysed by 3-dehydroquinate dehydratase II: yqhS (MICNX66_1751).
4. 3-Dehydroshikimate => Shikimate. Reaction R02413.
5. Shikimate => Shikimate 3-phosphate. ATP + Shikimate <=> ADP + Shikimate 3-phosphate (R02412, EC 2.7.1.71). Catalysed by shikimate kinase: aroK (MICNX66_1754).
6. Shikimate 3-phosphate => 5-O-(1-Carboxyvinyl)-3-phosphoshikimate. Phosphoenolpyruvate + Shikimate 3-phosphate <=> Orthophosphate + 5-O-(1-Carboxyvinyl)-3-phosphoshikimate (R03460, EC 2.5.1.19). Catalysed by 3-phosphoshikimate 1-carboxyvinyltransferase: aroA (MICNX66_1284).
7. 5-O-(1-Carboxyvinyl)-3-phosphoshikimate => Chorismate. 5-O-(1-Carboxyvinyl)-3-phosphoshikimate <=> Chorismate + Orthophosphate (R01714, EC 4.2.3.5). Catalysed by chorismate synthase: aroF (MICNX66_1755).

[Reaction sequence 4]
1. Glycerone phosphate <=> D-Glyceraldehyde 3-phosphate. D-Glyceraldehyde 3-phosphate <=> Glycerone phosphate (R01015, EC 5.3.1.1). Catalysed by triosephosphate isomerase (TIM): tpiA (MICNX66_2048).
2. D-Glyceraldehyde 3-phosphate <=> 3-Phospho-D-glyceroyl phosphate. D-Glyceraldehyde 3-phosphate + Orthophosphate + NAD+ <=> 3-Phospho-D-glyceroyl phosphate + NADH + H+ (R01061, EC 1.2.1.12). Catalysed by glyceraldehyde 3-phosphate dehydrogenase (phosphorylating): gap (MICNX66_1045), gapA (MICNX66_2050), gapA (MICNX66_2536).
3. 3-Phospho-D-glyceroyl phosphate <=> 3-Phospho-D-glycerate. ATP + 3-Phospho-D-glycerate <=> ADP + 3-Phospho-D-glyceroyl phosphate (R01512, EC 2.7.2.3). Catalysed by phosphoglycerate kinase: pgk (MICNX66_2049).
4. 3-Phospho-D-glycerate <=> 2-Phospho-D-glycerate. 2-Phospho-D-glycerate <=> 3-Phospho-D-glycerate (R01518, EC 5.4.2.11). Catalysed by 2,3-bisphosphoglycerate-dependent phosphoglycerate mutase: gpmA (MICNX66_2483).
5. 2-Phospho-D-glycerate <=> Phosphoenolpyruvate. 2-Phospho-D-glycerate <=> Phosphoenolpyruvate + H2O (R00658, EC 4.2.1.11). Catalysed by enolase 1/2/3: eno (MICNX66_1079).
6. Phosphoenolpyruvate => Pyruvate. ATP + Pyruvate <=> ADP + Phosphoenolpyruvate (R00200, EC 2.7.1.40). Catalysed by pyruvate kinase: pyk (MICNX66_1719).

[Reaction sequence 5]
1. L-Aspartate => 4-Phospho-L-aspartate. Reaction R00480 (ask), as in step 1 of reaction sequence 2.
2. 4-Phospho-L-aspartate => L-Aspartate 4-semialdehyde. Reaction R02291 (asd), as in step 2 of reaction sequence 2.
3. L-Aspartate 4-semialdehyde => L-Homoserine. L-Homoserine + NAD+ <=> L-Aspartate 4-semialdehyde + NADH + H+ (R01773, EC 1.1.1.3). Catalysed by homoserine dehydrogenase: hom (MICNX66_1360). Alternatively: L-Homoserine + NADP+ <=> L-Aspartate 4-semialdehyde + NADPH + H+ (R01775, EC 1.1.1.3). Catalysed by homoserine dehydrogenase: hom.
4. L-Homoserine => O-Phospho-L-homoserine. ATP + L-Homoserine <=> ADP + O-Phospho-L-homoserine (R01771, EC 2.7.1.39). Catalysed by homoserine kinase: thrB (MICNX66_1361).
5. O-Phospho-L-homoserine => L-Threonine. O-Phospho-L-homoserine + H2O <=> L-Threonine + Orthophosphate (R01466, EC 4.2.3.1). Catalysed by threonine synthase: thrC (MICNX66_0702).

[Reaction sequence 6 (genes listed for only part of it)]
1. D-Fructose 6-phosphate + D-Glyceraldehyde 3-phosphate <=> D-Erythrose 4-phosphate + D-Xylulose 5-phosphate (R01067, EC 2.2.1.1). Catalysed by transketolase: tkt (MICNX66_1909).
2. D-Erythrose 4-phosphate + D-Fructose 6-phosphate <=> Sedoheptulose 7-phosphate + D-Glyceraldehyde 3-phosphate. Reaction R08575.
3. Sedoheptulose 7-phosphate + D-Glyceraldehyde 3-phosphate <=> D-Ribose 5-phosphate + D-Xylulose 5-phosphate (R01641, EC 2.2.1.1). Catalysed by transketolase: tkt.
4. D-Xylulose 5-phosphate <=> D-Ribulose 5-phosphate. Reaction R01529.
5. D-Ribulose 5-phosphate <=> D-Ribose 5-phosphate. D-Ribose 5-phosphate <=> D-Ribulose 5-phosphate (R01056, EC 5.3.1.6). Catalysed by ribose 5-phosphate isomerase B: rpiB (MICNX66_1639).

[Reaction sequence 7]
1. L-Glutamate => L-Glutamyl 5-phosphate. ATP + L-Glutamate <=> ADP + L-Glutamyl 5-phosphate (R00239, EC 2.7.2.11). Catalysed by glutamate 5-kinase: proB (MICNX66_1988).
2. L-Glutamyl 5-phosphate => L-Glutamate 5-semialdehyde. L-Glutamate 5-semialdehyde + Orthophosphate + NADP+ <=> L-Glutamyl 5-phosphate + NADPH + H+ (R03313, EC 1.2.1.41). Catalysed by glutamate-5-semialdehyde dehydrogenase: proA (MICNX66_1987).
3. L-Glutamate 5-semialdehyde => (S)-1-Pyrroline-5-carboxylate. L-Glutamate 5-semialdehyde <=> (S)-1-Pyrroline-5-carboxylate + H2O (R03314). Non-enzymatic.
4. (S)-1-Pyrroline-5-carboxylate => L-Proline. L-Proline + NADP+ <=> (S)-1-Pyrroline-5-carboxylate + NADPH + H+ (R01251, EC 1.5.1.2). Catalysed by pyrroline-5-carboxylate reductase: proC (MICNX66_0735).

[Reaction sequence 8]
1. Carbamoyl phosphate + L-Ornithine => L-Citrulline. Carbamoyl phosphate + L-Ornithine <=> Orthophosphate + L-Citrulline (R01398, EC 2.1.3.3). Catalysed by ornithine carbamoyltransferase: argF (MICNX66_2204).
2. L-Citrulline + L-Aspartate => N-(L-Arginino)succinate. ATP + L-Citrulline + L-Aspartate <=> AMP + Diphosphate + N-(L-Arginino)succinate (R01954, EC 6.3.4.5). Catalysed by argininosuccinate synthase: argG (MICNX66_0078).
3. N-(L-Arginino)succinate => L-Arginine + Fumarate. N-(L-Arginino)succinate <=> Fumarate + L-Arginine (R01086, EC 4.3.2.1). Catalysed by argininosuccinate lyase: argH (MICNX66_2203).

[Reaction sequence 9 (genes listed for only part of it)]
1. Oxaloacetate + Acetyl-CoA => Citrate. Citrate + CoA <=> Acetyl-CoA + H2O + Oxaloacetate (R00351, EC 2.3.3.1, 2.3.3.5). Catalysed by citrate synthase: gltA (MICNX66_1169); 2-methylcitrate synthase: prpC (MICNX66_3082).
2. Citrate => Isocitrate. Reaction R01325 then R01900 or R01324.
3. Isocitrate => 2-Oxoglutarate. Isocitrate + NADP+ <=> Oxalosuccinate + NADPH + H+ (R01899, EC 1.1.1.42). Catalysed by isocitrate dehydrogenase: icd (MICNX66_0942). Then: Oxalosuccinate <=> 2-Oxoglutarate + CO2 (R00268, EC 1.1.1.42). Catalysed by isocitrate dehydrogenase: icd. Alternatively: Isocitrate + NADP+ <=> 2-Oxoglutarate + CO2 + NADPH + H+ (R00267, EC 1.1.1.42). Catalysed by isocitrate dehydrogenase: icd.

[Reaction sequence 10 (genes listed for only part of it)]
1. L-Aspartate => 4-Phospho-L-aspartate. Reaction R00480 (ask), as in step 1 of reaction sequence 2.
2. 4-Phospho-L-aspartate => L-Aspartate 4-semialdehyde. Reaction R02291 (asd), as in step 2 of reaction sequence 2.
3. L-Aspartate 4-semialdehyde => L-Homoserine. Reaction R01773 (hom), as in step 3 of reaction sequence 5. Alternatively: Reaction R01775 (hom), as in step 3 of reaction sequence 5.
4. L-Homoserine => O-Succinyl-L-homoserine. Succinyl-CoA + L-Homoserine <=> CoA + O-Succinyl-L-homoserine (R01777, EC 2.3.1.46). Catalysed by homoserine O-acetyltransferase/O-succinyltransferase: metXA (MICNX66_1299).
5. O-Succinyl-L-homoserine => L-Cystathionine. O-Succinyl-L-homoserine + L-Cysteine <=> L-Cystathionine + Succinate (R03260, EC 2.5.1.48). Catalysed by cystathionine gamma-synthase: mccB (MICNX66_2644).
6. From the product of step 3: L-Homoserine => O-Phospho-L-homoserine. Reaction R01771 (thrB), as in step 4 of reaction sequence 5.
7. O-Phospho-L-homoserine => L-Cystathionine. Reaction R13363.
8. L-Cystathionine => L-Homocysteine. Reaction R01286.
9. L-Homocysteine => L-Methionine. 5-Methyltetrahydropteroyltri-L-glutamate + L-Homocysteine <=> Tetrahydropteroyltri-L-glutamate + L-Methionine (R04405, EC 2.1.1.14). Catalysed by 5-methyltetrahydropteroyltriglutamate--homocysteine methyltransferase: metE (MICNX66_2235).

[Reaction sequence 11 (genes listed for only part of it)]
1. L-Glutamate => N-Acetyl-L-glutamate. Acetyl-CoA + L-Glutamate <=> CoA + N-Acetyl-L-glutamate (R00259, EC 2.3.1.1). Catalysed by amino-acid N-acetyltransferase: argA (MICNX66_3007).
2. N-Acetyl-L-glutamate => N-Acetyl-L-glutamate 5-phosphate. ATP + N-Acetyl-L-glutamate <=> ADP + N-Acetyl-L-glutamate 5-phosphate (R02649, EC 2.7.2.8). Catalysed by acetylglutamate kinase: argB (MICNX66_2206).
3. N-Acetyl-L-glutamate 5-phosphate => N-Acetyl-L-glutamate 5-semialdehyde. N-Acetyl-L-glutamate 5-semialdehyde + Orthophosphate + NADP+ <=> N-Acetyl-L-glutamate 5-phosphate + NADPH + H+ (R03443, EC 1.2.1.38). Catalysed by N-acetyl-gamma-glutamyl-phosphate reductase: argC (MICNX66_2208).
4. N-Acetyl-L-glutamate 5-semialdehyde => N-Acetylornithine. N-Acetylornithine + 2-Oxoglutarate <=> N-Acetyl-L-glutamate 5-semialdehyde + L-Glutamate (R02283, EC 2.6.1.11). Catalysed by acetylornithine/N-succinyldiaminopimelate aminotransferase: argD.
5. N-Acetylornithine + Carbamoyl phosphate => N-Acetyl-L-citrulline. Reaction R07245.
6. N-Acetyl-L-citrulline => L-Citrulline. Reaction R09107.
7. L-Citrulline + L-Aspartate => N-(L-Arginino)succinate. Reaction R01954 (argG), as in step 2 of reaction sequence 8.
8. N-(L-Arginino)succinate => L-Arginine + Fumarate. Reaction R01086 (argH), as in step 3 of reaction sequence 8.

[Reaction sequence 12 (genes listed for only part of it)]
1. Pyruvate => (R)-2-Methylmalate. Reaction R07399.
2. (R)-2-Methylmalate => 2-Methylmaleate. (R)-2-Methylmalate <=> 2-Methylmaleate + H2O (R03896, EC 4.2.1.35). Catalysed by 3-isopropylmalate/(R)-2-methylmalate dehydratase large subunit: leuC (MICNX66_1540); 3-isopropylmalate/(R)-2-methylmalate dehydratase small subunit: leuD (MICNX66_1541).
3. 2-Methylmaleate => D-erythro-3-Methylmalate. 2-Methylmaleate + H2O <=> D-erythro-3-Methylmalate (R03898, EC 4.2.1.35). Catalysed by 3-isopropylmalate/(R)-2-methylmalate dehydratase large subunit: leuC; 3-isopropylmalate/(R)-2-methylmalate dehydratase small subunit: leuD.
4. D-erythro-3-Methylmalate => 2-Oxobutanoate. 2-Oxobutanoate + CO2 + NADH + H+ <=> D-erythro-3-Methylmalate + NAD+ (R00994, EC 1.1.1.85). Catalysed by 3-isopropylmalate dehydrogenase: leuB (MICNX66_1518).

[Further reactions]
  L-Threonine => 2-Oxobutanoate. L-Threonine <=> 2-Oxobutanoate + Ammonia (R00996, EC 4.3.1.19). Catalysed by threonine dehydratase: tdcB (MICNX66_1093).
  L-Methionine => S-Adenosyl-L-methionine. Orthophosphate + Diphosphate + S-Adenosyl-L-methionine <=> ATP + L-Methionine + H2O (R00177, EC 2.5.1.6). Catalysed by S-adenosylmethionine synthetase: metK (MICNX66_1736).
  Indoleglycerol phosphate => L-Tryptophan. L-Serine + Indoleglycerol phosphate <=> L-Tryptophan + D-Glyceraldehyde 3-phosphate + H2O (R02722, EC 4.2.1.20). Catalysed by tryptophan synthase alpha chain: trpA (MICNX66_1723).
  D-Fructose 6-phosphate <=> D-Fructose 1,6-bisphosphate. ATP + D-Fructose 6-phosphate <=> ADP + D-Fructose 1,6-bisphosphate (R00756, EC 2.7.1.11). Catalysed by ATP-dependent phosphofructokinase / diphosphate-dependent phosphofructokinase: pfp (MICNX66_1416).
  3-Phosphonooxypyruvate <=> O-Phospho-L-serine. O-Phospho-L-serine + 2-Oxoglutarate <=> 3-Phosphonooxypyruvate + L-Glutamate (R04173, EC 2.6.1.52). Catalysed by phosphoserine aminotransferase: serC (MICNX66_2447).
  Prephenate => Phenylpyruvate. Prephenate <=> Phenylpyruvate + H2O + CO2 (R01373, EC 4.2.1.51). Catalysed by prephenate dehydratase: pheA (MICNX66_3024).
  Phenylpyruvate => L-Phenylalanine. L-Phenylalanine + 2-Oxoglutarate <=> Phenylpyruvate + L-Glutamate (R00694, EC 2.6.1.1, 2.6.1.9). Catalysed by aspartate aminotransferase: aspC (MICNX66_2700); histidinol-phosphate aminotransferase: hisC (MICNX66_2232), pat (MICNX66_2378), pat (MICNX66_3344).
  3-(4-Hydroxyphenyl)pyruvate => L-Tyrosine. L-Tyrosine + 2-Oxoglutarate <=> 3-(4-Hydroxyphenyl)pyruvate + L-Glutamate (R00734, EC 2.6.1.1, 2.6.1.9). Catalysed by aspartate aminotransferase: aspC; histidinol-phosphate aminotransferase: hisC, pat.
  L-Arogenate => L-Phenylalanine. L-Arogenate <=> L-Phenylalanine + H2O + CO2 (R00691, EC 4.2.1.51). Catalysed by prephenate dehydratase: pheA.
  D-Ribose 5-phosphate => 5-Phospho-alpha-D-ribose 1-diphosphate. ATP + D-Ribose 5-phosphate <=> AMP + 5-Phospho-alpha-D-ribose 1-diphosphate (R01049, EC 2.7.6.1). Catalysed by ribose-phosphate pyrophosphokinase: prs (MICNX66_2328).
  5-Phospho-alpha-D-ribose 1-diphosphate => 1-(5-Phospho-D-ribosyl)-ATP. 1-(5-Phospho-D-ribosyl)-ATP + Diphosphate <=> ATP + 5-Phospho-alpha-D-ribose 1-diphosphate (R01071, EC 2.4.2.17). Catalysed by ATP phosphoribosyltransferase: hisG (MICNX66_1730).
  N-(5'-Phospho-D-1'-ribulosylformimino)-5-amino-1-(5''-phospho-D-ribosyl)-4-imidazolecarboxamide => D-erythro-1-(Imidazol-4-yl)glycerol 3-phosphate. N-(5'-Phospho-D-1'-ribulosylformimino)-5-amino-1-(5''-phospho-D-ribosyl)-4-imidazolecarboxamide + L-Glutamine <=> D-erythro-1-(Imidazol-4-yl)glycerol 3-phosphate + 1-(5'-Phosphoribosyl)-5-amino-4-imidazolecarboxamide + L-Glutamate (R04558, EC 4.3.2.10). Catalysed by imidazole glycerol-phosphate synthase subunit HisF: hisF (MICNX66_1729); imidazole glycerol-phosphate synthase subunit HisH: hisH (MICNX66_2230).
  3-(Imidazol-4-yl)-2-oxopropyl phosphate => L-Histidinol phosphate. L-Histidinol phosphate + 2-Oxoglutarate <=> 3-(Imidazol-4-yl)-2-oxopropyl phosphate + L-Glutamate (R03243, EC 2.6.1.9). Catalysed by histidinol-phosphate aminotransferase: hisC, pat.
  L-Histidinol phosphate => L-Histidinol. L-Histidinol phosphate + H2O <=> L-Histidinol + Orthophosphate (R03013, EC 3.1.3.15). Catalysed by histidinol-phosphatase: hisN (MICNX66_1479).
  Pyruvate => Oxaloacetate. ATP + Pyruvate + HCO3- <=> ADP + Orthophosphate + Oxaloacetate (R00344, EC 6.4.1.1). Catalysed by pyruvate carboxylase: pyc (MICNX66_2129).
  3-Methyl-2-oxobutanoic acid => alpha-Isopropylmalate. alpha-Isopropylmalate + CoA <=> Acetyl-CoA + 3-Methyl-2-oxobutanoic acid + H2O (R01213, EC 2.3.3.13). Catalysed by 2-isopropylmalate synthase: leuA (MICNX66_0843), leuA (MICNX66_1934).
  alpha-Isopropylmalate => (2R,3S)-3-Isopropylmalate. (2R,3S)-3-Isopropylmalate <=> alpha-Isopropylmalate (R10170, EC 4.2.1.33). Catalysed by 3-isopropylmalate/(R)-2-methylmalate dehydratase large subunit: leuC; 3-isopropylmalate/(R)-2-methylmalate dehydratase small subunit: leuD.
  (2R,3S)-3-Isopropylmalate => 4-Methyl-2-oxopentanoate. (2R,3S)-3-Isopropylmalate + NAD+ <=> 4-Methyl-2-oxopentanoate + CO2 + NADH + H+ (R10052, EC 1.1.1.85). Catalysed by 3-isopropylmalate dehydrogenase: leuB.
  L-Aspartate <=> Oxaloacetate. L-Aspartate + 2-Oxoglutarate <=> Oxaloacetate + L-Glutamate (R00355, EC 2.6.1.1). Catalysed by aspartate aminotransferase: aspC.
  L-Glutamate => L-Glutamine. ATP + L-Glutamate + Ammonia <=> ADP + Orthophosphate + L-Glutamine (R00253, EC 6.3.1.2). Catalysed by glutamine synthetase: glnA (MICNX66_1841), glnA (MICNX66_1853).
  L-Glutamine => L-Glutamate. 2 L-Glutamate + NADP+ <=> L-Glutamine + 2-Oxoglutarate + NADPH + H+ (R00114, EC 1.4.1.13). Catalysed by glutamate synthase (NADPH) large chain: gltA (MICNX66_1721); glutamate synthase (NADPH) small chain: gltB (MICNX66_1720).
  L-Threonine <=> Glycine. L-Threonine <=> Glycine + Acetaldehyde (R00751, EC 4.1.2.48). Catalysed by threonine aldolase: ltaE (MICNX66_2832).
  Glycine <=> L-Serine. 5,10-Methylenetetrahydrofolate + Glycine + H2O <=> Tetrahydrofolate + L-Serine (R00945, EC 2.1.2.1). Catalysed by glycine hydroxymethyltransferase: glyA (MICNX66_0956).
  L-Serine => Pyruvate. L-Serine <=> Pyruvate + Ammonia (R00220, EC 4.3.1.19). Catalysed by threonine dehydratase: tdcB.
  2-Oxoglutarate <=> L-Glutamate. L-Alanine + 2-Oxoglutarate <=> Pyruvate + L-Glutamate (R00258, EC 2.6.1.2). Catalysed by alanine-synthesizing transaminase: yfbQ (MICNX66_1273), yfbQ (MICNX66_2902).
  (S)-1-Pyrroline-5-carboxylate => L-Proline. L-Proline + NAD+ <=> (S)-1-Pyrroline-5-carboxylate + NADH + H+ (R01248, EC 1.5.1.2). Catalysed by pyrroline-5-carboxylate reductase: proC.
  L-Histidinol => L-Histidine. L-Histidinol + 2 NAD+ + H2O <=> L-Histidine + 2 NADH + 2 H+ (R01158, EC 1.1.1.23). Catalysed by histidinol dehydrogenase: hisD (MICNX66_2097).
  L-Leucine <=> 4-Methyl-2-oxopentanoate. L-Leucine + 2-Oxoglutarate <=> 4-Methyl-2-oxopentanoate + L-Glutamate (R01090, EC 2.6.1.42). Catalysed by branched-chain amino acid aminotransferase: ilvE.

The pathway described above: Biosynthesis of amino acids - Microbacterium sp. Nx66
KEGG pathway minx01230
Class: Pathway map

[Modules complete in this genome]
  Valine/isoleucine biosynthesis, pyruvate => valine / 2-oxobutanoate => isoleucine (M00019)
  Shikimate pathway, phosphoenolpyruvate + erythrose-4P => chorismate (M00022)
  Citrate cycle, first carbon oxidation, oxaloacetate => 2-oxoglutarate (M00010)
  Glycolysis, core module involving three-carbon compounds (M00002)
  PRPP biosynthesis, ribose-5P => PRPP (M00005)
  Pentose phosphate pathway, non-oxidative phase, fructose-6P => ribose-5P (M00007)
  Proline biosynthesis, glutamate => proline (M00015)
  Lysine biosynthesis, succinyl-DAP pathway, aspartate => lysine (M00016)
  Threonine biosynthesis, aspartate => homoserine => threonine (M00018)
  Isoleucine biosynthesis, threonine => 2-oxobutanoate => isoleucine (M00570)
  Leucine biosynthesis, 2-oxoisovalerate => 2-oxoisocaproate (M00432)
  Arginine biosynthesis, ornithine => arginine (M00844)
